One subsystem of 1260223.3 (emmamglass/PATHGENN), a genome-scale metabolic model of Chlamydia trachomatis IU888: 6 reactions and 7 genes.
The model file names no subsystems; reactions are grouped by the subsystem or pathway that their identifiers have in BiGG, VMH, KEGG or MetaCyc, so a group may be only a fragment of its pathway.
Gene identifiers with a prefix, such as ctg:E11023_01065, appear to be sequence matches in KEGG and can belong to other species.

reaction | equation | compartment | EC | gene rule | PMID
Diphosphate:Beta-D-Fructose-6-Phosphate 1-Phosphotransferase | 6-O-phosphonato-beta-D-fructofuranose + PPi ⇌ 1,6-di-O-phosphonato-beta-D-fructofuranose + Phosphate + H+ | cytosol | 2.7.1.90 | ctg:E11023_01065 | -
Protein-N(pai)-phosphohistidine:sugar N(pai)-phosphotransferase | D-Fructose + Protein N-pros-phosphohistidine ⇌ D-fructose-1-phosphate + Protein histidine | cytosol | 2.7.1.69 | aoc:Aocu_05540 or ial:IALB_0872 | -
D-Fructose 1-phosphate D-glyceraldehyde-3-phosphate-lyase | D-fructose-1-phosphate ⇌ D-Glyceraldehyde + Glycerone-phosphate | cytosol | 4.1.2.13 | ctr:CT_215 | -
Protein-N(pai)-phosphohistidine:sugar N(pai)-phosphotransferase | D-Mannitol + Protein N-pros-phosphohistidine ⇌ 1-O-phosphonato-D-mannitol + Protein histidine | cytosol | 2.7.1.69 | dat:HRM2_08670 | -
D-Allose-6-Phosphate Aldose-Ketose-Isomerase | D-Allose 6-phosphate ⇌ Allulose 6-phosphate | cytosol | 5.3.1.- | pcay:FRD00_24375 | -
D-Mannose 6-phosphate 1,6-phosphomutase | D-Mannose1-phosphate ⇌ D-mannose-6-phosphate | cytosol | 5.4.2.8 | ctg:E11023_01525 | -

Genes: ctg:E11023_01065, aoc:Aocu_05540, ial:IALB_0872, ctr:CT_215, pcay:FRD00_24375, ctg:E11023_01525, dat:HRM2_08670

Subsystem: Fructose and mannose metabolism